# De Novo Triacylglycerol Biosynthesis TG(18:0/20:1(11Z)/20:3(5Z,8Z,11Z)) (SMP0018494, PW019369)

Organism: Homo sapiens
Category: Metabolic

## Description
A triglyceride (TG, triacylglycerol, TAG, or triacylglyceride) is an ester derived from glycerol and three fatty acids. Triglycerides are the main constituents of body fat in humans and other animals, as well as vegetable fat. They are also present in the blood to enable the bidirectional transference of adipose fat and blood glucose from the liver, and are a major component of human skin oils. (Wikipedia) De novo biosynthesis of triglycerides is also known as the phosphatidic acid pathway, and it is mainly associated with the liver and adipose tissue. All membrane-localized enzymes are coloured dark green in the image. First, dihydroxyacetone phosphate (or glycerone phosphate) from glycolysis is used by the cytosolic enzyme glycerol-3-phosphate dehydrogenase [NAD(+)] to synthesize sn-glycerol 3-phosphate. Second, the mitochondrial outer membrane enzyme glycerol-3-phosphate acyltransferase esterifies an acyl-group to the sn-1 position of sn-glycerol 3-phosphate to form 1-acyl-sn-glycerol 3-phosphate (lysophosphatidic acid or LPA). The next three steps are localized to the endoplasmic reticulum membrane. The enzyme 1-acyl-sn-glycerol-3-phosphate acyltransferase converts LPA into phosphatidic acid (1,2-diacyl-sn-glycerol 3-phosphate) by esterifying an acyl-group to the sn-2 position of the glycerol backbone. Next, magnesium-dependent phosphatidate phosphatase catalyzes the conversion of phosphatidic acid into diacylglycerol. Last, the enzyme diacylglycerol O-acyltransferase synthesizes triacylglycerol from diacylglycerol and a fatty acyl-CoA.

## Steps
1. NADH + Dihydroxyacetone phosphate + Hydrogen Ion => NAD + Glycerol 3-phosphate; catalyst: Glycerol-3-phosphate dehydrogenase [NAD(+)], cytoplasmic (GPD1)
2. Stearoyl-CoA + Glycerol 3-phosphate => Coenzyme A + LPA(18:0/0:0); catalyst: Glycerol-3-phosphate acyltransferase 1, mitochondrial (GPAM)
3. LPA(18:0/0:0) + Gondoyl-CoA => Coenzyme A + PA(18:0/20:1(11Z)); catalyst: 1-acyl-sn-glycerol-3-phosphate acyltransferase alpha (AGPAT1)
4. Water + PA(18:0/20:1(11Z)) => Phosphate + DG(18:0/20:1(11Z)/0:0); catalyst: Phosphatidate phosphatase LPIN1 (LPIN1)
5. Meadoyl-CoA + DG(18:0/20:1(11Z)/0:0) => Coenzyme A + TG(18:0/20:1(11Z)/20:3(5Z,8Z,11Z)); catalyst: Diacylglycerol O-acyltransferase 1 (DGAT1)

## Linked pathways
Glycolysis via Dihydroxyacetone phosphate

## Proteins
Glycerol-3-phosphate acyltransferase 1, mitochondrial (GPAM, Q9HCL2); Glycerol-3-phosphate dehydrogenase [NAD(+)], cytoplasmic (GPD1, P21695); 1-acyl-sn-glycerol-3-phosphate acyltransferase alpha (AGPAT1, Q99943); Diacylglycerol O-acyltransferase 1 (DGAT1, O75907); Phosphatidate phosphatase LPIN1 (LPIN1, Q14693)

## Metabolites
Coenzyme A; DG(18:0/20:1(11Z)/0:0); Dihydroxyacetone phosphate; Glycerol 3-phosphate; Gondoyl-CoA; Hydrogen Ion; LPA(18:0/0:0); Meadoyl-CoA; NAD; NADH; PA(18:0/20:1(11Z)); Phosphate; Stearoyl-CoA; TG(18:0/20:1(11Z)/20:3(5Z,8Z,11Z)); Water

## References
PMID 18238778, PMID 21873652, PMID 16214399, PMID 8944226, PMID 24549054, PMID 7772607, PMID 14702039, PMID 17974005